One subsystem of SRR9219888.asm1 (Gibbons-Lab/2021_microbiome_course_data), a genome-scale metabolic model of an organism or community that the file does not name: 10 reactions and 8 genes.
The model file names no subsystems; reactions are grouped by the subsystem or pathway that their identifiers have in BiGG, VMH, KEGG or MetaCyc, so a group may be only a fragment of its pathway.

1. 6-phospho-beta-galactosidase
   H2O + Lactose-6-phosphate <=> D-Galactose 6-phosphate + Beta-D-Glucose  (cytosol)
   Genes: k141_43_71

2. ATP D-glucose 6-phosphotransferase
   ATP + Beta-D-Glucose => ADP + Beta D glucose 6 phosphate + H+  (cytosol)
   Genes: k141_305_30

3. Arbutin 6-phosphate glucohydrolase
   Arbutin 6-phosphate + H2O => Beta D glucose 6 phosphate + Hydroquinone  (cytosol)
   Genes: k141_93_24

4. Acetate CoA ligase AMP-forming
   Acetate + ATP => Acetyl adenylate + Diphosphate  (cytosol)
   Genes: k141_59_112

5. Acetyl adenylate CoA ligase AMP-forming
   Acetyl adenylate + CoA <=> Acetyl-CoA + AMP  (cytosol)
   Genes: k141_59_112

6. Hexokinase (D-glucose:ATP)
   ATP + D-Glucose => ADP + D-Glucose 6-phosphate + H+  (cytosol)
   Genes: k141_305_30

7. Hexokinase (D-fructose:ATP)
   ATP + D-Fructose => ADP + D-Fructose 6-phosphate + H+  (cytosol)
   Genes: k141_165_24

8. NAD synthase (nh3)
   ATP + Deamino-NAD+ + Ammonium => AMP + NAD+ + Diphosphate + H+  (cytosol)
   Genes: k141_59_48

9. Ribokinase reversible
   ATP + D-Ribose => ADP + Alpha-D-Ribose 5-phosphate + H+  (cytosol)
   Genes: k141_80_6

10. Tagatose-6-phosphate kinase
   ATP + D-Tagatose 6-phosphate => ADP + D-Tagatose 1,6-biphosphate + H+  (cytosol)
   Genes: k141_165_22

Subsystem: Carbohydrate Metabolism